One subsystem of bin16.mdl (vicru93/Community-scale-metabolic-modelling-in-AD), a genome-scale metabolic model of an organism or community that the file does not name: 3 reactions and 6 genes.
The model file names no subsystems; reactions are grouped by the subsystem or pathway that their identifiers have in BiGG, VMH, KEGG or MetaCyc, so a group may be only a fragment of its pathway.

reaction | equation | compartment | EC | gene rule | PMID
1-Deoxy-D-xylulose-5-phosphate pyruvate-lyase (carboxylating) | Pyruvate + H+ + Glyceraldehyde3-phosphate -> CO2 + 1-deoxy-D-xylulose5-phosphate | cytosol | 2.2.1.7 | bin16_IDBA_re-assembly_contigs.fa_assembly.RAST.CDS.990_mRNA and bin16_IDBA_re-assembly_contigs.fa_assembly.RAST.CDS.990 | -
ATP:thiamine phosphotransferase | ATP + Thiamin -> ADP + H+ + Thiamine phosphate | cytosol | 2.7.1.89 | - | -
ATP:thiamin-phosphate phosphotransferase | ATP + H+ + Thiamine phosphate -> ADP + TPP | cytosol | 2.7.4.16 | bin16_IDBA_re-assembly_contigs.fa_assembly.RAST.CDS.587_mRNA and bin16_IDBA_re-assembly_contigs.fa_assembly.RAST.CDS.1514 and bin16_IDBA_re-assembly_contigs.fa_assembly.RAST.CDS.587 and bin16_IDBA_re-assembly_contigs.fa_assembly.RAST.CDS.1514_mRNA | -

Genes: bin16_IDBA_re-assembly_contigs.fa_assembly.RAST.CDS.990_mRNA, bin16_IDBA_re-assembly_contigs.fa_assembly.RAST.CDS.990, bin16_IDBA_re-assembly_contigs.fa_assembly.RAST.CDS.587_mRNA, bin16_IDBA_re-assembly_contigs.fa_assembly.RAST.CDS.1514, bin16_IDBA_re-assembly_contigs.fa_assembly.RAST.CDS.587, bin16_IDBA_re-assembly_contigs.fa_assembly.RAST.CDS.1514_mRNA

Subsystem: Thiamine metabolism